Cardiolipin Biosynthesis CL(10:0/11:0/i-13:0/i-19:0) (SMP0598115)

Organism: Rattus norvegicus
Category: Metabolite Pathway / Metabolic
Propagated by homology from SMP0176281

Description:
Cardiolipin (CL) is an important component of the inner mitochondrial membrane where it constitutes about 20% of the total lipid composition. It is essential for the optimal function of numerous enzymes that are involved in mitochondrial energy metabolism (Wikipedia). Cardiolipin biosynthesis occurs mainly in the mitochondria, but there also exists an alternative synthesis route for CDP-diacylglycerol that takes place in the endoplasmic reticulum. This second route may supplement this pathway. All membrane-localized enzymes are coloured dark green in the image. First, dihydroxyacetone phosphate (or glycerone phosphate) from glycolysis is used by the cytosolic enzyme glycerol-3-phosphate dehydrogenase [NAD(+)] to synthesize sn-glycerol 3-phosphate. Second, the mitochondrial outer membrane enzyme glycerol-3-phosphate acyltransferase esterifies an acyl-group to the sn-1 position of sn-glycerol 3-phosphate to form 1-acyl-sn-glycerol 3-phosphate (lysophosphatidic acid or LPA). Third, the enzyme 1-acyl-sn-glycerol-3-phosphate acyltransferase converts LPA into phosphatidic acid (PA or 1,2-diacyl-sn-glycerol 3-phosphate) by esterifying an acyl-group to the sn-2 position of the glycerol backbone. PA is then transferred to the inner mitochondrial membrane to continue cardiolipin synthesis. Fourth, magnesium-dependent phosphatidate cytidylyltransferase catalyzes the conversion of PA into CDP-diacylglycerol. Fifth, CDP-diacylglycerol--glycerol-3-phosphate 3-phosphatidyltransferase synthesizes phosphatidylglycerophosphate (PGP). Sixth, phosphatidylglycerophosphatase and protein-tyrosine phosphatase dephosphorylates PGP to form phosphatidylglycerol (PG). Last, cardiolipin synthase catalyzes the synthesis of cardiolipin by transferring a phosphatidyl group from a second CDP-diacylglycerol to PG. It requires a divalent metal cation cofactor.

References:
PMID 15057822, PMID 22673903, PMID 15489334, PMID 15632090